One subsystem of AGORA2 Staphylococcus aureus subsp aureus VH60, a genome-scale metabolic model of Staphylococcus aureus subsp aureus VH60, version 2.01: 10 reactions and 4 genes.

reaction | equation | compartment | EC | gene rule | PMID
DCMP Deaminase | dCMP + H2O + H+ <-> dUMP + Ammonium | cytosol | 3.5.4.12 | B705_RS0110935 | -
5-Nucleotidase (dUMP) | dUMP + H2O -> Deoxyuridine + phosphate | cytosol | 3.1.3.5, 3.1.3.89 | B705_RS0107805 | -
5-Nucleotidase (UMP) | H2O + UMP -> phosphate + Uridine | cytosol | 3.1.3.5 | B705_RS0107805 | -
Pyrimidine-Nucleoside Phosphorylase (Uracil) | phosphate + Uridine <-> alpha-D-Ribose 1-phosphate + uracil | cytosol | 2.4.2.2, 2.4.2.3 | B705_RS0103505 | -
pyrimidine nucleoside phosphorylase cytosine | cytosine + alpha-D-Ribose 1-phosphate <-> Cytidine + phosphate | cytosol | 2.4.2.2 | B705_RS0103505 | -
Cytidine Deaminase | Cytidine + H2O + H+ -> Ammonium + Uridine | cytosol | 3.5.4.5 | B705_RS0110830 | -
5-Nucleotidase (dCMP) | dCMP + H2O -> Deoxycytidine + phosphate | cytosol | 3.1.3.5, 3.1.3.89 | B705_RS0107805 | -
Deoxycytidine Deaminase | Deoxycytidine + H2O + H+ -> Deoxyuridine + Ammonium | cytosol | 3.5.4.5 | B705_RS0110830 | -
5-Nucleotidase (CMP) | CMP + H2O -> Cytidine + phosphate | cytosol | 3.1.3.5, 3.1.3.91 | B705_RS0107805 | -
5-Nucleotidase (dTMP) | dTMP + H2O -> phosphate + Thymidine | cytosol | 3.1.3.35, 3.1.3.5, 3.1.3.89 | B705_RS0107805 | -

Subsystem: Pyrimidine catabolism